Biotin metabolism in Bacillus licheniformis (strain DSM 13 / ATCC 14580)
Subsystem of Path2Models BMID000000142307, a genome-scale metabolic model of Bacillus licheniformis (strain DSM 13 / ATCC 14580). It holds 17 reactions and 18 genes.
The model assigns no subsystems; reactions are grouped by the KEGG pathway of their KEGG reaction, so a group may be only a fragment of its pathway. Arrows are two-way because the pipeline did not curate directions.

reaction | equation | compartment | EC | gene rule | PMID
MNXR48741_i: Biotinyl-5'-AMP:apo-[carboxylase] ligase (AMP-forming) | H(+) + AMP + Holo-[carboxylase] <=> biotinyl-5'-AMP + Apo-[carboxylase] | intracellular | 6.3.4.10, 6.3.4.11, 6.3.4.15, 6.3.4.9 | BLi02379 | -
MNXR934_i: biotin:CoA ligase (AMP-forming) | H(+) + ATP + biotin <=> diphosphate(3-) + biotinyl-5'-AMP | intracellular | 6.2.1.11, 6.3.4.10, 6.3.4.11, 6.3.4.15, 6.3.4.9 | BLi02379 | -
MNXR1141_i: 6-Carboxyhyxanoate:CoA ligase (AMP-forming) | diphosphate(3-) + AMP + pimeloyl-CoA(5-) <=> CoA + pimelate(2-) + ATP | intracellular | 6.2.1.14 | BLi00766 | -
MNXR59220_i: dethiobiotin:sulfur sulfurtransferase | 2 H(+) + dethiobiotin(1-) + 2 S-adenosyl-L-methionine + 2 e(-) + a sulfur acceptor <=> biotin + 2 5'-deoxyadenosine + 2 L-methionine zwitterion | intracellular | 2.8.1.6 | BLi00770 | -
MNXR1455_i: 7,8-Diaminononanoate:carbon-dioxide cyclo-ligase | 3 H(+) + dethiobiotin(1-) + ADP + phosphate <=> 7,8-diaminononanoate cation + CO(2) + ATP | intracellular | 6.3.3.3 | BLi00769 | -
MNXR733_i: 6-Carboxyhexanoyl-CoA:L-alanine C-carboxyhexanoyltransferase (decarboxylating) | H(+) + L-alanine zwitterion + pimeloyl-CoA(5-) <=> 8-amino-7-oxononanoic acid zwitterion + CoA + CO(2) | intracellular | 2.3.1.47 | BLi00768 | -
MNXR700_i: S-Adenosyl-L-methionine:8-amino-7-oxononanoate aminotransferase | 8-amino-7-oxononanoic acid zwitterion + S-adenosyl-L-methionine <=> 7,8-diaminononanoate cation + S-adenosyl-4-methylthio-2-oxobutanoate | intracellular | 2.6.1.62 | BLi00767 | -
MNXR61376_i: RXN-11484.c | 8-amino-7-oxononanoic acid zwitterion + CO(2) + holo-[acyl-carrier protein] <=> Pimelyl-[acyl-carrier protein] + L-alanine zwitterion | intracellular | 2.3.1.47 | BLi00768 | -
MNXR61375_i: acyl-[acyl-carrier protein],reduced-flavodoxin:oxygen oxidoreductase (pimeloyl-[acyl-carrier protein] forming) | acyl-[acyl-carrier protein] <=> Pimelyl-[acyl-carrier protein] + fatty acid anion | intracellular | 1.14.-.- | BLi00771 | -
MNXR61371_i: glutaryl-[acp]-methyl-ester:malonyl-[acyl-carrier protein] C-acyltransferase (decarboxylating) | CO(2) + holo-[acyl-carrier protein] + 3-Ketopimeloyl-[acp] methyl ester <=> carboxyacetyl-[acyl-carrier protein] + Glutaryl-[acp] methyl ester | intracellular | 2.3.1.179, 2.3.1.41 | BLi01222 | -
MNXR61370_i: glutaryl-[acp]-methyl-ester:NADP+ oxidoreductase | H(+) + NADPH + Enoylglutaryl-[acp] methyl ester <=> NADP(+) + Glutaryl-[acp] methyl ester | intracellular | 1.3.1.10 | BLi01266 | -
MNXR61368_i: 3-hydroxyglutaryl-[acp]-methyl-ester:NADP+ oxidoreductase | H(+) + NADPH + 3-Ketoglutaryl-[acp] methyl ester <=> NADP(+) + 3-Hydroxyglutaryl-[acp] methyl ester | intracellular | 1.1.1.100 | BLi00319 or BLi01605 or BLi01812 or BLi01911 or BLi02171 or BLi02819 or BLi02826 or BLi03081 | -
MNXR61369_i: 3-hydroxyglutaryl-[acp]-methyl-ester hydro-lyase | H2O + Enoylglutaryl-[acp] methyl ester <=> 3-Hydroxyglutaryl-[acp] methyl ester | intracellular | 4.2.1.59 | BLi03873 | -
MNXR61372_i: 3-hydroxypimeloyl-[acp]-methyl-ester:NADP+ oxidoreductase | H(+) + NADPH + 3-Ketopimeloyl-[acp] methyl ester <=> NADP(+) + 3-Hydroxypimeloyl-[acp] methyl ester | intracellular | 1.1.1.100 | BLi00319 or BLi01605 or BLi01812 or BLi01911 or BLi02171 or BLi02819 or BLi02826 or BLi03081 | -
MNXR61373_i: 3-hydroxypimeloyl-[acp]-methyl-ester hydro-lyase | H2O + Enoylpimeloyl-[acp] methyl ester <=> 3-Hydroxypimeloyl-[acp] methyl ester | intracellular | 4.2.1.59 | BLi03873 | -
MNXR61374_i: pimelyl-[acyl-carrier protein]-methyl-ester:NADP+ oxidoreductase | H(+) + NADPH + Enoylpimeloyl-[acp] methyl ester <=> Pimelyl-[acyl-carrier protein] methyl ester + NADP(+) | intracellular | 1.3.1.10 | BLi01266 | -
MNXR61367_i: malonyl-[acyl-carrier protein]-methyl-ester:malonyl-[acyl-carrier protein] C-acyltransferase | CO(2) + holo-[acyl-carrier protein] + 3-Ketoglutaryl-[acp] methyl ester <=> carboxyacetyl-[acyl-carrier protein] + Malonyl-[acp] methyl ester | intracellular | 2.3.1.179, 2.3.1.41 | BLi01222 | -